Bordetella_SEED_model (cristalzucsd/Achromobacter_xylosoxidans): Steroid biosynthesis
Organism: Achromobacter
4 reactions and 5 genes.
The model file names no subsystems; reactions are grouped by the subsystem or pathway that their identifiers have in BiGG, VMH, KEGG or MetaCyc, so a group may be only a fragment of its pathway.

reaction | equation | compartment | EC | gene rule | PMID
rxn07312 | S-Adenosyl-L-methionine + Cycloartenol ⇌ S-Adenosyl-homocysteine + H+ + 24-Methylenecycloartanol | cytosol_0 | 2.1.1.41 | fig|222.273.peg.5367 | -
S-Adenosyl-L-methionine:zymosterol C-methyltransferase | S-Adenosyl-L-methionine + Zymosterol ⇌ S-Adenosyl-homocysteine + H+ + Fecosterol | cytosol_0 | 2.1.1.41 | fig|222.273.peg.5367 | -
(S)-2,3-Epoxysqualene mutase (cyclizing, lanosterol-forming) | Squalene 2,3-oxide ⇌ Lanosterol | cytosol_0 | 5.4.99.7 | fig|222.273.peg.1211 or fig|222.273.peg.2817 | -
cholesterol ester acylhydrolase | H2O + Cholesterol ester ⇌ Carboxylic acid + H+ + Cholesterol | cytosol_0 | 3.1.1.13 | fig|222.273.peg.4065 or fig|222.273.peg.5341 | -